One subsystem of 2751_or_mb1_mdr_rdr_dp_mb2_lib_bz_fix (JorgeAEP/JorgeEspejel_MasterThesis), a genome-scale metabolic model of an organism or community that the file does not name: 21 reactions and 26 genes.
The model file names no subsystems; reactions are grouped by the subsystem or pathway that their identifiers have in BiGG, VMH, KEGG or MetaCyc, so a group may be only a fragment of its pathway.

reaction | equation | compartment | EC | gene rule | PMID
Adenylosuccinate synthase | L-Aspartate + GTP + IMP → N6-(1,2-Dicarboxyethyl)-AMP + GDP + 2 H+ + Phosphate | cytosol | 6.3.4.4 | MPMADM_00526 | -
Adenylsuccinate lyase | N6-(1,2-Dicarboxyethyl)-AMP ⇌ AMP + Fumarate | cytosol | 4.3.2.2 | MPMADM_00219 | -
Adenylosuccinate lyase | (S)-2-[5-Amino-1-(5-phospho-D-ribosyl)imidazole-4-carboxamido]succinate ⇌ 5-Amino-1-(5-Phospho-D-ribosyl)imidazole-4-carboxamide + Fumarate | cytosol | 4.3.2.2 | MPMADM_00219 | -
Phosphoribosylaminoimidazolecarboxamide formyltransferase | 10-Formyltetrahydrofolate + 5-Amino-1-(5-Phospho-D-ribosyl)imidazole-4-carboxamide ⇌ 5-Formamido-1-(5-phospho-D-ribosyl)imidazole-4-carboxamide + 5,6,7,8-Tetrahydrofolate | cytosol | 2.1.2.3 | MPMADM_00211 | -
IMP cyclohydrolase | H2O + IMP ⇌ 5-Formamido-1-(5-phospho-D-ribosyl)imidazole-4-carboxamide | cytosol | 2.1.2.3, 3.5.4.10 | MPMADM_00211 | -
Phosphoribosylglycinamide formyltransferase | 10-Formyltetrahydrofolate + N1-(5-Phospho-D-ribosyl)glycinamide ⇌ N2-Formyl-N1-(5-phospho-D-ribosyl)glycinamide + H+ + 5,6,7,8-Tetrahydrofolate | cytosol | 2.1.2.2 | MPMADM_00212 | -
Phosphoribosylformylglycinamidine synthase | ATP + N2-Formyl-N1-(5-phospho-D-ribosyl)glycinamide + L-Glutamine + H2O → ADP + 2-(Formamido)-N1-(5-phospho-D-ribosyl)acetamidine + L-Glutamate + 2 H+ + Phosphate | cytosol | 6.3.5.3 | MPMADM_00130 | -
Phosphoribosylaminoimidazole synthetase | ATP + 2-(Formamido)-N1-(5-phospho-D-ribosyl)acetamidine → ADP + 5-amino-1-(5-phospho-D-ribosyl)imidazole + H+ + Phosphate | cytosol | 6.3.3.1 | MPMADM_00213 | -
Aspartate carbamoyltransferase | L-Aspartate + Carbamoyl phosphate → N-Carbamoyl-L-aspartate + H+ + Phosphate | cytosol | 2.1.3.2 | MPMADM_01540 | -
Dihydroorotase | (S)-Dihydroorotate + H2O ⇌ N-Carbamoyl-L-aspartate + H+ | cytosol | 3.5.2.3 | MPMADM_01541 | -
CTP synthase (glutamine) | ATP + L-Glutamine + H2O + UTP → ADP + CTP + L-Glutamate + 2 H+ + Phosphate | cytosol | 6.3.4.2 | MPMADM_00608 | -
Dihydoorotic acid dehydrogenase  irreversible | (S)-Dihydroorotate + O2 → Hydrogen peroxide + Orotate | cytosol | 1.3.99.11 | MPMADM_01544 and MPMADM_01545 | -
Orotate phosphoribosyltransferase | Orotate + 5-Phospho-alpha-D-ribose 1-diphosphate → Orotidine 5'-phosphate + Diphosphate | cytosol | 2.4.2.10 | MPMADM_01547 | -
Orotidine-5'-phosphate decarboxylase | H+ + Orotidine 5'-phosphate → CO2 + UMP | cytosol | 4.1.1.23 | MPMADM_01546 | -
Glutamine phosphoribosyldiphosphate amidotransferase | L-Glutamine + H2O + 5-Phospho-alpha-D-ribose 1-diphosphate → L-Glutamate + Diphosphate + 5-Phospho-beta-D-ribosylamine | cytosol | 2.4.2.14 | MPMADM_00214 | -
Phosphoribosylglycinamide synthase | ATP + Glycine + 5-Phospho-beta-D-ribosylamine ⇌ ADP + N1-(5-Phospho-D-ribosyl)glycinamide + H+ + Phosphate | cytosol | 6.3.4.13 | MPMADM_00210 | -
IMP dehydrogenase | H2O + IMP + NAD+ → H+ + NADH + Xanthosine 5'-phosphate | cytosol | 1.1.1.205 | MPMADM_00490 or MPMADM_04421 or MPMADM_04946 | -
GMP synthase | ATP + L-Glutamine + H2O + Xanthosine 5'-phosphate → AMP + L-Glutamate + GMP + 2 H+ + Diphosphate | cytosol | 6.3.5.2 | MPMADM_00233 | -
Guanylate kinase  GMPdATP | DATP + GMP ⇌ DADP + GDP | cytosol | 2.7.4.8 | MPMADM_01552 | -
Phosphoribosylaminoimidazolesuccinocarboxamide synthase | 5-amino-1-(5-phospho-D-ribosyl)imidazole-4-carboxylate + L-Aspartate + ATP → (S)-2-[5-Amino-1-(5-phospho-D-ribosyl)imidazole-4-carboxamido]succinate + ADP + H+ + Phosphate | cytosol | 6.3.2.6 | MPMADM_00218 | -
YUMP synthetase | Alpha-D-Ribose 5-phosphate + Uracil ⇌ H2O + Pseudouridine 5 phosphate | cytosol | - | (MPMADM_00335 and MPMADM_01648) or (MPMADM_01421 and MPMADM_01537 and MPMADM_05294) | -

Genes: MPMADM_00219, MPMADM_00526, MPMADM_00211, MPMADM_01540, MPMADM_00608, MPMADM_01544, MPMADM_01545, MPMADM_01541, MPMADM_00212, MPMADM_01552, MPMADM_00214, MPMADM_00233, MPMADM_00490, MPMADM_04421, MPMADM_04946, MPMADM_01546, MPMADM_01547, MPMADM_00210, MPMADM_00213, MPMADM_00218, MPMADM_00130, MPMADM_00335, MPMADM_01648, MPMADM_01421, MPMADM_01537, MPMADM_05294

Subsystem: Purine and Pyrimidine Biosynthesis